Urea cycle in Staphylococcus aureus subsp aureus M899
Subsystem of AGORA2 Staphylococcus aureus subsp aureus M899, a genome-scale metabolic model of Staphylococcus aureus subsp aureus M899, version 2.01. It holds 7 reactions and 6 genes.

1. N-acetylglutamate synthase (ACGS), EC 2.3.1.1
   Acetyl-CoA + L-glutamate => N-acetyl-L-glutamate(2-) + CoA + H+  (cytosol)
   Genes: 585159.3.325_19_1.peg or 585159.3.325_19_1.peg

2. Acetylornithine deacetylase, reversible (ACODAr), EC 3.5.1.14, 3.5.1.16
   N(2)-acetyl-L-ornithine + H2O <=> Acetate + Ornithine  (cytosol)
   Genes: 585159.3.327.peg

3. ornithine carbamoyltransferase (OCBT), EC 2.1.3.3
   Carbamoyl phosphate + Ornithine <=> L-citrulline + H+ + phosphate  (cytosol)
   Genes: 585159.3.111_21.peg or 585159.3.1219_21.peg

4. Ornithine Decarboxylase (ORNDC), EC 4.1.1.17
   H+ + Ornithine => CO2 + Putrescine  (cytosol)

5. Spermidine Synthase (SPMS), EC 2.5.1.16
   S-Adenosylmethioninamine + Putrescine => 5-Methylthioadenosine + H+ + Spermidine  (cytosol)

6. N-acetyl-g-glutamyl-phosphate reductase (AGPR), EC 1.2.1.38
   2-acetamido-5-oxopentanoate + NADP+ + phosphate <=> N-acetyl-L-gamma-glutamyl phosphate(3-) + H+ + NADPH  (cytosol)
   Genes: 585159.3.324.peg

7. Arginase (ARGN), EC 3.5.3.1
   L-arginine + H2O => Ornithine + Urea  (cytosol)
   Genes: SAWG_RS16590